One subsystem of Candidatus_Phaeomarinobacter_ectocarpi (AuReMe/HoloInteract), a genome-scale metabolic model of an organism or community that the file does not name: 14 reactions and 12 genes.
The model file names no subsystems; reactions are grouped by the subsystem or pathway that their identifiers have in BiGG, VMH, KEGG or MetaCyc, so a group may be only a fragment of its pathway.

1. ATP:AMP phosphotransferase
   ATP + AMP <-> 2 ADP  (cytosol)
   Genes: BSI__Pflu_U_BE1__k141_62218_24

2. ADPREDUCT-RXN
   a ribonucleoside diphosphate + a reduced thioredoxin -> a 2'-deoxyribonucleoside 5'-diphosphate + an oxidized thioredoxin + H2O  (cytosol)
   Genes: (BSI__Pflu_U_BE1__k141_156700_115) or (BSI__Pflu_U_BE1__k141_156700_114) or (BSI__Pflu_U_BE1__k141_62218_608)

3. ADP reductase
   ADP + a reduced thioredoxin -> dADP + an oxidized thioredoxin + H2O  (cytosol)
   Genes: (BSI__Pflu_U_BE1__k141_156700_115) or (BSI__Pflu_U_BE1__k141_156700_114) or (BSI__Pflu_U_BE1__k141_62218_608)

4. RXN0-747
   dADP + an oxidized NrdH glutaredoxin-like protein + H2O <-> ADP + a reduced NrdH glutaredoxin-like protein  (cytosol)
   Genes: (BSI__Pflu_U_BE1__k141_156700_115) or (BSI__Pflu_U_BE1__k141_156700_114) or (BSI__Pflu_U_BE1__k141_62218_608)

5. RXN0-748
   dGDP + an oxidized NrdH glutaredoxin-like protein + H2O <-> GDP + a reduced NrdH glutaredoxin-like protein  (cytosol)
   Genes: (BSI__Pflu_U_BE1__k141_156700_115) or (BSI__Pflu_U_BE1__k141_156700_114) or (BSI__Pflu_U_BE1__k141_62218_608)

6. GDPREDUCT-RXN
   GDP + a reduced thioredoxin -> dGDP + an oxidized thioredoxin + H2O  (cytosol)
   Genes: (BSI__Pflu_U_BE1__k141_156700_115) or (BSI__Pflu_U_BE1__k141_156700_114) or (BSI__Pflu_U_BE1__k141_62218_608)

7. IMP 1,2-hydrolase (decyclizing)
   IMP + H2O <-> 5-formamido-1-(5-phospho-D-ribosyl)-imidazole-4-carboxamide  (cytosol)
   Genes: BSI__Pflu_U_BE1__k141_153500_80

8. 10-Formyltetrahydrofolate:5'-phosphoribosyl-5-amino-4-
   an N10-formyltetrahydrofolate + 5-amino-1-(5-phospho-D-ribosyl)imidazole-4-carboxamide <-> a tetrahydrofolate + 5-formamido-1-(5-phospho-D-ribosyl)-imidazole-4-carboxamide  (cytosol)
   Genes: BSI__Pflu_U_BE1__k141_153500_80

9. N6-(1,2-Dicarboxyethyl)AMP AMP-lyase
   N6-(1,2-dicarboxyethyl)AMP -> AMP + fumarate  (cytosol)
   Genes: BSI__Pflu_U_BE1__k141_173029_163

10. 1-(5'-Phosphoribosyl)-5-amino-4-(N-succinocarboxamide)-imidazole
   5'-phosphoribosyl-4-(N-succinocarboxamide)-5-aminoimidazole <-> fumarate + 5-amino-1-(5-phospho-D-ribosyl)imidazole-4-carboxamide  (cytosol)
   Genes: BSI__Pflu_U_BE1__k141_173029_163

11. 1-(5-Phosphoribosyl)-5-amino-4-carboxyimidazole:L-aspartate ligase
   ATP + 5-amino-1-(5-phospho-D-ribosyl)imidazole-4-carboxylate + L-aspartate -> H+ + ADP + phosphate + 5'-phosphoribosyl-4-(N-succinocarboxamide)-5-aminoimidazole  (cytosol)
   Genes: BSI__Pflu_U_BE1__k141_173029_173

12. 5-Phosphoribosylamine:pyrophosphate phosphoribosyltransferase
   5-phospho-β-D-ribosylamine + diphosphate + L-glutamate <-> 5-phospho-α-D-ribose 1-diphosphate + L-glutamine + H2O  (cytosol)
   Genes: BSI__Pflu_U_BE1__k141_62218_651

13. 5'-Phosphoribosylformylglycinamide:L-glutamine amido-ligase
   ATP + N2-formyl-N1-(5-phospho-β-D-ribosyl)glycinamide + L-glutamine + H2O -> H+ + L-glutamate + ADP + phosphate + 2-(formamido)-N1-(5-phospho-β-D-ribosyl)acetamidine  (cytosol)
   Genes: (BSI__Pflu_U_BE1__k141_173029_176) or (BSI__Pflu_U_BE1__k141_173029_174) or (BSI__Pflu_U_BE1__k141_173029_177)

14. 2-(Formamido)-N1-(5-phosphoribosyl)acetamidine cyclo-ligase
   ATP + 2-(formamido)-N1-(5-phospho-β-D-ribosyl)acetamidine -> H+ + ADP + phosphate + 5-amino-1-(5-phospho-β-D-ribosyl)imidazole  (cytosol)
   Genes: BSI__Pflu_U_BE1__k141_62218_617

Genes: BSI__Pflu_U_BE1__k141_62218_651, BSI__Pflu_U_BE1__k141_62218_24, BSI__Pflu_U_BE1__k141_156700_115, BSI__Pflu_U_BE1__k141_156700_114, BSI__Pflu_U_BE1__k141_62218_608, BSI__Pflu_U_BE1__k141_153500_80, BSI__Pflu_U_BE1__k141_173029_163, BSI__Pflu_U_BE1__k141_173029_173, BSI__Pflu_U_BE1__k141_173029_176, BSI__Pflu_U_BE1__k141_173029_174, BSI__Pflu_U_BE1__k141_173029_177, BSI__Pflu_U_BE1__k141_62218_617

Subsystem: superpathway of purine nucleotides de novo biosynthesis II